Cardiolipin Biosynthesis CL(a-13:0/i-20:0/i-17:0/i-21:0) (SMP0048046, PW048952)

Organism: Homo sapiens
Category: Disease

Reactions and transport
1. NADH + Dihydroxyacetone phosphate + Hydrogen Ion => NAD + Glycerol 3-phosphate; enzyme: Glycerol-3-phosphate dehydrogenase [NAD(+)], cytoplasmic (GPD1)
2. Anteisotridecanoyl-CoA + Glycerol 3-phosphate => Coenzyme A + LPA(a-13:0/0:0); enzyme: Glycerol-3-phosphate acyltransferase 1, mitochondrial (GPAM)
3. LPA(a-13:0/0:0) + Isoeicosanoyl-CoA => Coenzyme A + PA(a-13:0/i-20:0); enzyme: 1-acyl-sn-glycerol-3-phosphate acyltransferase epsilon (AGPAT5)
4. Cytidine triphosphate + PA(a-13:0/i-20:0) => CDP-DG(a-13:0/i-20:0) + Pyrophosphate; enzyme: Phosphatidate cytidylyltransferase 2 (CDS2); EC 2.7.7.41
5. CDP-DG(a-13:0/i-20:0) + Glycerol 3-phosphate => Cytidine monophosphate + PGP(a-13:0/i-20:0); enzyme: CDP-diacylglycerol--glycerol-3-phosphate 3-phosphatidyltransferase, mitochondrial (PGS1); EC 2.7.8.5
6. Water + PGP(a-13:0/i-20:0) => PG(a-13:0/i-20:0) + Phosphate; enzyme: Phosphatidylglycerophosphatase and protein-tyrosine phosphatase 1 (PTPMT1)
7. PG(a-13:0/i-20:0) + CDP-DG(i-17:0/i-21:0) => Cytidine monophosphate + CL(a-13:0/i-20:0/i-17:0/i-21:0); enzyme: Cardiolipin synthase (CRLS1)

Linked pathways
Glycolysis via Dihydroxyacetone phosphate

Proteins
Phosphatidate cytidylyltransferase 2 (CDS2, O95674); Cardiolipin synthase (CRLS1, Q9UJA2); CDP-diacylglycerol--glycerol-3-phosphate 3-phosphatidyltransferase, mitochondrial (PGS1, Q32NB8); Glycerol-3-phosphate acyltransferase 1, mitochondrial (GPAM, Q9HCL2); Glycerol-3-phosphate dehydrogenase [NAD(+)], cytoplasmic (GPD1, P21695); Phosphatidylglycerophosphatase and protein-tyrosine phosphatase 1 (PTPMT1, Q8WUK0); 1-acyl-sn-glycerol-3-phosphate acyltransferase epsilon (AGPAT5, Q9NUQ2)

Metabolites
Anteisotridecanoyl-CoA; CDP-DG(a-13:0/i-20:0); CDP-DG(i-17:0/i-21:0); CL(a-13:0/i-20:0/i-17:0/i-21:0); Coenzyme A; Cytidine monophosphate; Cytidine triphosphate; Dihydroxyacetone phosphate; Glycerol 3-phosphate; Hydrogen Ion; Isoeicosanoyl-CoA; LPA(a-13:0/0:0); NAD; NADH; PA(a-13:0/i-20:0); PG(a-13:0/i-20:0); PGP(a-13:0/i-20:0); Phosphate; Pyrophosphate; Water

Summary
Cardiolipin (CL) is an important component of the inner mitochondrial membrane where it constitutes about 20% of the total lipid composition. It is essential for the optimal function of numerous enzymes that are involved in mitochondrial energy metabolism. (Wikipedia) Cardiolipin biosynthesis occurs mainly in the mitochondria, but there also exists an alternative synthesis route for CDP-diacylglycerol that takes place in the endoplasmic reticulum. This second route may supplement this pathway. All membrane-localized enzymes are coloured dark green in the image. First, dihydroxyacetone phosphate (or glycerone phosphate) from glycolysis is used by the cytosolic enzyme glycerol-3-phosphate dehydrogenase [NAD(+)] to synthesize sn-glycerol 3-phosphate. Second, the mitochondrial outer membrane enzyme glycerol-3-phosphate acyltransferase esterifies an acyl-group to the sn-1 position of sn-glycerol 3-phosphate to form 1-acyl-sn-glycerol 3-phosphate (lysophosphatidic acid or LPA). Third, the enzyme 1-acyl-sn-glycerol-3-phosphate acyltransferase converts LPA into phosphatidic acid (PA or 1,2-diacyl-sn-glycerol 3-phosphate) by esterifying an acyl-group to the sn-2 position of the glycerol backbone. PA is then transferred to the inner mitochondrial membrane to continue cardiolipin synthesis. Fourth, magnesium-dependent phosphatidate cytidylyltransferase catalyzes the conversion of PA into CDP-diacylglycerol. Fifth, CDP-diacylglycerol--glycerol-3-phosphate 3-phosphatidyltransferase synthesizes phosphatidylglycerophosphate (PGP). Sixth, phosphatidylglycerophosphatase and protein-tyrosine phosphatase dephosphorylates PGP to form phosphatidylglycerol (PG). Last, cardiolipin synthase catalyzes the synthesis of cardiolipin by transferring a phosphatidyl group from a second CDP-diacylglycerol to PG. It requires a divalent metal cation cofactor. Newly synthesized cardiolipins undergo remodeling, a process carried out by the enzyme tafazzin. A mutated tafazzin gene disrupts this post-synthetic remodeling and causes Barth syndrome (BTHS), an X-linked human disease (PMID: 16973164). BTHS patients seem to lack acyl specificity and consequently, many potential cardiolipin species can exist (PMID: 16226238).

References
PMID 16678169, PMID 21173190, PMID 22409430, PMID 18238778, PMID 16460752, PMID 24549054, PMID 7772607, PMID 14702039, PMID 17974005